One subsystem of 1121114.32 (emmamglass/ProbioticsAndWomensHealth), a genome-scale metabolic model of Blautia producta ATCC 27340 = DSM 2950: 6 reactions and 5 genes.
The model file names no subsystems; reactions are grouped by the subsystem or pathway that their identifiers have in BiGG, VMH, KEGG or MetaCyc, so a group may be only a fragment of its pathway.
Gene identifiers with a prefix, such as bacc:BRDCF_p905, appear to be sequence matches in KEGG and can belong to other species.

reaction | equation | compartment | EC | gene rule | PMID
Udp-2,3-Bis(3-Hydroxytetradecanoyl)Glucosamine:2,3-Bis-(3-Hydroxytetradecanoyl)-Alpha-D-Glucosaminyl-1-Phosphate 2,3-Bis(3-Hydroxytetradecanoyl)-Glucosaminyltransferase | UDP-2,3-bis(3-hydroxytetradecanoyl)glucosamine + Lipid X ⇌ Lipid A disaccharide + UDP | cytosol | 2.4.1.182 | bacc:BRDCF_p905 | -
3-Deoxy-Manno-Octulosonate-8-Phosphatase | 3-Deoxy-D-manno-octulosonate8-phosphate + H2O → KDO + Phosphate | cytosol | 3.1.3.45 | era:ERE_05920 | -
CTP:3-deoxy-D-manno-octulosonate cytidylyltransferase | CTP + KDO → CMP-KDO + PPi + H+ | cytosol | 2.7.7.38 | lyj:FKV23_08795 | -
Endotoxin Synthesis (myristoyl transferase) | kdo2-lipid a + ACP ⇌ Lauroyl-KDO2-lipid IV(A) + Myristoyl-ACP | cytosol | 2.3.1.- | btrh:F543_17070 | -
sedoheptulose 7-phosphate isomerase | Sedoheptulose7-phosphate ⇌ D-Glycero-D-manno-heptose7-phosphate | cytosol | 5.3.1.28 | bpro:PMF13cell1_00798 | -
D-glycero-alpha-D-manno-heptose 7-phosphate aldose-ketose-isomerase | Sedoheptulose7-phosphate ⇌ (5R)-5-[(1R)-1-hydroxy-2-(phosphonatooxy)ethyl]-alpha-D-lyxopyranose | cytosol | 5.3.1.28 | bpro:PMF13cell1_00798 | -

Subsystem: Lipopolysaccharide biosynthesis